Cardiolipin Biosynthesis CL(i-13:0/a-21:0/i-12:0/a-21:0) (SMP0056346, PW057264)

Organism: Homo sapiens
Category: Disease

Description:
Cardiolipin (CL) is an important component of the inner mitochondrial membrane where it constitutes about 20% of the total lipid composition. It is essential for the optimal function of numerous enzymes that are involved in mitochondrial energy metabolism. (Wikipedia) Cardiolipin biosynthesis occurs mainly in the mitochondria, but there also exists an alternative synthesis route for CDP-diacylglycerol that takes place in the endoplasmic reticulum. This second route may supplement this pathway. All membrane-localized enzymes are coloured dark green in the image. First, dihydroxyacetone phosphate (or glycerone phosphate) from glycolysis is used by the cytosolic enzyme glycerol-3-phosphate dehydrogenase [NAD(+)] to synthesize sn-glycerol 3-phosphate. Second, the mitochondrial outer membrane enzyme glycerol-3-phosphate acyltransferase esterifies an acyl-group to the sn-1 position of sn-glycerol 3-phosphate to form 1-acyl-sn-glycerol 3-phosphate (lysophosphatidic acid or LPA). Third, the enzyme 1-acyl-sn-glycerol-3-phosphate acyltransferase converts LPA into phosphatidic acid (PA or 1,2-diacyl-sn-glycerol 3-phosphate) by esterifying an acyl-group to the sn-2 position of the glycerol backbone. PA is then transferred to the inner mitochondrial membrane to continue cardiolipin synthesis. Fourth, magnesium-dependent phosphatidate cytidylyltransferase catalyzes the conversion of PA into CDP-diacylglycerol. Fifth, CDP-diacylglycerol--glycerol-3-phosphate 3-phosphatidyltransferase synthesizes phosphatidylglycerophosphate (PGP). Sixth, phosphatidylglycerophosphatase and protein-tyrosine phosphatase dephosphorylates PGP to form phosphatidylglycerol (PG). Last, cardiolipin synthase catalyzes the synthesis of cardiolipin by transferring a phosphatidyl group from a second CDP-diacylglycerol to PG. It requires a divalent metal cation cofactor. Newly synthesized cardiolipins undergo remodeling, a process carried out by the enzyme tafazzin. A mutated tafazzin gene disrupts this post-synthetic remodeling and causes Barth syndrome (BTHS), an X-linked human disease (PMID: 16973164). BTHS patients seem to lack acyl specificity and consequently, many potential cardiolipin species can exist (PMID: 16226238).

Steps:
1. NADH + Dihydroxyacetone phosphate + Hydrogen Ion => NAD + Glycerol 3-phosphate; catalyst: Glycerol-3-phosphate dehydrogenase [NAD(+)], cytoplasmic (GPD1)
2. Isotridecanoyl-CoA + Glycerol 3-phosphate => Coenzyme A + LPA(i-13:0/0:0); catalyst: Glycerol-3-phosphate acyltransferase 1, mitochondrial (GPAM)
3. LPA(i-13:0/0:0) + Anteisoheneicosanoyl-CoA => Coenzyme A + PA(i-13:0/a-21:0); catalyst: 1-acyl-sn-glycerol-3-phosphate acyltransferase epsilon (AGPAT5)
4. Cytidine triphosphate + PA(i-13:0/a-21:0) => Pyrophosphate + CDP-DG(i-13:0/a-21:0); catalyst: Phosphatidate cytidylyltransferase 2 (CDS2); EC 2.7.7.41
5. CDP-DG(i-13:0/a-21:0) + Glycerol 3-phosphate => Cytidine monophosphate + PGP(i-13:0/a-21:0); catalyst: CDP-diacylglycerol--glycerol-3-phosphate 3-phosphatidyltransferase, mitochondrial (PGS1); EC 2.7.8.5
6. PGP(i-13:0/a-21:0) + Water => PG(i-13:0/a-21:0) + Phosphate; catalyst: Phosphatidylglycerophosphatase and protein-tyrosine phosphatase 1 (PTPMT1)
7. PG(i-13:0/a-21:0) + CDP-DG(i-12:0/a-21:0) => Cytidine monophosphate + CL(i-13:0/a-21:0/i-12:0/a-21:0); catalyst: Cardiolipin synthase (CRLS1)

Linked pathways:
Glycolysis via Dihydroxyacetone phosphate

Proteins:
Phosphatidate cytidylyltransferase 2 (CDS2, O95674); Cardiolipin synthase (CRLS1, Q9UJA2); CDP-diacylglycerol--glycerol-3-phosphate 3-phosphatidyltransferase, mitochondrial (PGS1, Q32NB8); Glycerol-3-phosphate acyltransferase 1, mitochondrial (GPAM, Q9HCL2); Glycerol-3-phosphate dehydrogenase [NAD(+)], cytoplasmic (GPD1, P21695); Phosphatidylglycerophosphatase and protein-tyrosine phosphatase 1 (PTPMT1, Q8WUK0); 1-acyl-sn-glycerol-3-phosphate acyltransferase epsilon (AGPAT5, Q9NUQ2)

Metabolites:
Anteisoheneicosanoyl-CoA; CDP-DG(i-12:0/a-21:0); CDP-DG(i-13:0/a-21:0); CL(i-13:0/a-21:0/i-12:0/a-21:0); Coenzyme A; Cytidine monophosphate; Cytidine triphosphate; Dihydroxyacetone phosphate; Glycerol 3-phosphate; Hydrogen Ion; Isotridecanoyl-CoA; LPA(i-13:0/0:0); NAD; NADH; PA(i-13:0/a-21:0); PG(i-13:0/a-21:0); PGP(i-13:0/a-21:0); Phosphate; Pyrophosphate; Water

References:
PMID 16678169, PMID 21173190, PMID 22409430, PMID 18238778, PMID 16460752, PMID 24549054, PMID 7772607, PMID 14702039, PMID 17974005